One subsystem of B3R10 (sirno/niche_expansion_data), a genome-scale metabolic model of an organism or community that the file does not name: 111 reactions and 40 genes.
The model file names no subsystems; reactions are grouped by the subsystem or pathway that their identifiers have in BiGG, VMH, KEGG or MetaCyc, so a group may be only a fragment of its pathway.

1. 3-oxoacyl-[acyl-carrier-protein] reductase (n-C4:0), EC 1.1.1.100
   Acetoacetyl-ACP + H+ + NADPH ⇌ (3R)-3-Hydroxyacyl-[acyl-carrier protein] + NADP+  (cytosol)
   Genes: SEED_fig_6666666_304745_peg_2296 or SEED_fig_6666666_304745_peg_3896 or SEED_fig_6666666_304745_peg_854

2. 3-hydroxyacyl-[acyl-carrier-protein] dehydratase (n-C4:0), EC 4.2.1.58
   (3R)-3-Hydroxyacyl-[acyl-carrier protein] → But-2-enoyl-[acyl-carrier protein] + H2O  (cytosol)
   Genes: SEED_fig_6666666_304745_peg_2679 or SEED_fig_6666666_304745_peg_3132

3. Enoyl-[acyl-carrier-protein] reductase (NADH) (n-C4:0), EC 2.3.1.-
   But-2-enoyl-[acyl-carrier protein] + H+ + NADH → Butyryl-ACP (n-C4:0ACP) + NAD+  (cytosol)

4. 3-oxoacyl-[acyl-carrier-protein] synthase (n-C6:0), EC 2.3.1.86
   Butyryl-ACP (n-C4:0ACP) + H+ + Malonyl-[acyl-carrier protein] → 3-Oxohexanoyl-[acyl-carrier protein] + Acyl carrier protein + CO2  (cytosol)
   Genes: SEED_fig_6666666_304745_peg_289 or SEED_fig_6666666_304745_peg_856 or SEED_fig_6666666_304745_peg_888

5. 3-oxoacyl-[acyl-carrier-protein] reductase (n-C6:0), EC 2.3.1.86
   3-Oxohexanoyl-[acyl-carrier protein] + H+ + NADPH ⇌ (R)-3-Hydroxyhexanoyl-[acyl-carrier protein] + NADP+  (cytosol)
   Genes: SEED_fig_6666666_304745_peg_2296 or SEED_fig_6666666_304745_peg_3896 or SEED_fig_6666666_304745_peg_854

6. 3-hydroxyacyl-[acyl-carrier-protein] dehydratase (n-C6:0), EC 4.2.1.59
   (R)-3-Hydroxyhexanoyl-[acyl-carrier protein] → H2O + Trans-Hex-2-enoyl-[acyl-carrier protein]  (cytosol)
   Genes: SEED_fig_6666666_304745_peg_2679 or SEED_fig_6666666_304745_peg_3132

7. Enoyl-[acyl-carrier-protein] reductase (NADH) (n-C6:0), EC 2.3.1.-
   H+ + NADH + Trans-Hex-2-enoyl-[acyl-carrier protein] → Hexanoyl-ACP (n-C6:0ACP) + NAD+  (cytosol)

8. 3-oxoacyl-[acyl-carrier-protein] synthase (n-C8:0), EC 2.3.1.86
   H+ + Hexanoyl-ACP (n-C6:0ACP) + Malonyl-[acyl-carrier protein] → 3-Oxooctanoyl-[acyl-carrier protein] + Acyl carrier protein + CO2  (cytosol)
   Genes: SEED_fig_6666666_304745_peg_289 or SEED_fig_6666666_304745_peg_856 or SEED_fig_6666666_304745_peg_888

9. 3-oxoacyl-[acyl-carrier-protein] reductase (n-C8:0), EC 2.3.1.86
   3-Oxooctanoyl-[acyl-carrier protein] + H+ + NADPH ⇌ (R)-3-Hydroxyoctanoyl-[acyl-carrier protein] + NADP+  (cytosol)
   Genes: SEED_fig_6666666_304745_peg_2296 or SEED_fig_6666666_304745_peg_3896 or SEED_fig_6666666_304745_peg_854

10. 3-hydroxyacyl-[acyl-carrier-protein] dehydratase (n-C8:0), EC 4.2.1.59
   (R)-3-Hydroxyoctanoyl-[acyl-carrier protein] → H2O + Trans-Oct-2-enoyl-[acyl-carrier protein]  (cytosol)
   Genes: SEED_fig_6666666_304745_peg_2679 or SEED_fig_6666666_304745_peg_3132

11. Enoyl-[acyl-carrier-protein] reductase (NADH) (n-C8:0), EC 2.3.1.-
   H+ + NADH + Trans-Oct-2-enoyl-[acyl-carrier protein] → NAD+ + Octanoyl-ACP (n-C8:0ACP)  (cytosol)

12. 3-oxoacyl-[acyl-carrier-protein] synthase (n-C10:0), EC 2.3.1.86
   H+ + Malonyl-[acyl-carrier protein] + Octanoyl-ACP (n-C8:0ACP) → 3-Oxodecanoyl-[acyl-carrier protein] + Acyl carrier protein + CO2  (cytosol)
   Genes: SEED_fig_6666666_304745_peg_289 or SEED_fig_6666666_304745_peg_856 or SEED_fig_6666666_304745_peg_888

13. 3-oxoacyl-[acyl-carrier-protein] reductase (n-C10:0), EC 2.3.1.86
   3-Oxodecanoyl-[acyl-carrier protein] + H+ + NADPH ⇌ (R)-3-Hydroxydecanoyl-[acyl-carrier protein] + NADP+  (cytosol)
   Genes: SEED_fig_6666666_304745_peg_2296 or SEED_fig_6666666_304745_peg_3896 or SEED_fig_6666666_304745_peg_854

14. 3-hydroxyacyl-[acyl-carrier-protein] dehydratase (n-C10:0), EC 4.2.1.59
   (R)-3-Hydroxydecanoyl-[acyl-carrier protein] → H2O + Trans-Dec-2-enoyl-[acyl-carrier protein]  (cytosol)
   Genes: SEED_fig_6666666_304745_peg_2679 or SEED_fig_6666666_304745_peg_3132

15. Trans-2-decenoyl-ACP isomerase
   Trans-Dec-2-enoyl-[acyl-carrier protein] ⇌ Cis-dec-3-enoyl-[acyl-carrier protein] (n-C10:1)  (cytosol)
   Genes: SEED_fig_6666666_304745_peg_3132

16. 3-oxoacyl-[acyl-carrier-protein] synthase (n-C12:1), EC 2.3.1.41
   Cis-dec-3-enoyl-[acyl-carrier protein] (n-C10:1) + H+ + Malonyl-[acyl-carrier protein] → 3-oxo-cis-dodec-5-enoyl-[acyl-carrier protein] + Acyl carrier protein + CO2  (cytosol)
   Genes: SEED_fig_6666666_304745_peg_289 or SEED_fig_6666666_304745_peg_888

17. 3-oxoacyl-[acyl-carrier-protein] reductase (n-C12:1), EC 1.1.1.100
   3-oxo-cis-dodec-5-enoyl-[acyl-carrier protein] + H+ + NADPH → (R)-3-hydroxy-cis-dodec-5-enoyl-[acyl-carrier protein] + NADP+  (cytosol)
   Genes: SEED_fig_6666666_304745_peg_2296 or SEED_fig_6666666_304745_peg_3896 or SEED_fig_6666666_304745_peg_854

18. 3-hydroxyacyl-[acyl-carrier-protein] dehydratase (n-C12:1), EC 4.2.1.61
   (R)-3-hydroxy-cis-dodec-5-enoyl-[acyl-carrier protein] → H2O + Trans-3-cis-5-dodecenoyl-[acyl-carrier protein]  (cytosol)
   Genes: SEED_fig_6666666_304745_peg_2679 or SEED_fig_6666666_304745_peg_3132

19. Enoyl-[acyl-carrier-protein] reductase (NADH) (n-C12:1), EC 1.3.1.9
   H+ + NADH + Trans-3-cis-5-dodecenoyl-[acyl-carrier protein] → Cis-dodec-5-enoyl-[acyl-carrier protein] (n-C12:1) + NAD+  (cytosol)

20. 3-oxoacyl-[acyl-carrier-protein] synthase (n-C14:1), EC 2.3.1.41
   Cis-dodec-5-enoyl-[acyl-carrier protein] (n-C12:1) + H+ + Malonyl-[acyl-carrier protein] → 3-oxo-cis-myristol-7-eoyl-[acyl-carrier protein] + Acyl carrier protein + CO2  (cytosol)
   Genes: SEED_fig_6666666_304745_peg_289 or SEED_fig_6666666_304745_peg_888

21. 3-oxoacyl-[acyl-carrier-protein] reductase (n-C14:1), EC 1.1.1.100
   3-oxo-cis-myristol-7-eoyl-[acyl-carrier protein] + H+ + NADPH → (R)-3-hydroxy-cis-myristol-7-eoyl-[acyl-carrier protein] + NADP+  (cytosol)
   Genes: SEED_fig_6666666_304745_peg_2296 or SEED_fig_6666666_304745_peg_3896 or SEED_fig_6666666_304745_peg_854

22. 3-hydroxyacyl-[acyl-carrier-protein] dehydratase (n-C14:1), EC 4.2.1.61
   (R)-3-hydroxy-cis-myristol-7-eoyl-[acyl-carrier protein] → H2O + Trans-3-cis-7-myristoleoyl-[acyl-carrier protein]  (cytosol)
   Genes: SEED_fig_6666666_304745_peg_2679 or SEED_fig_6666666_304745_peg_3132

23. Enoyl-[acyl-carrier-protein] reductase (NADH) (n-C14:1), EC 1.3.1.9
   H+ + NADH + Trans-3-cis-7-myristoleoyl-[acyl-carrier protein] → NAD+ + Cis-tetradec-7-enoyl-[acyl-carrier protein] (n-C14:1)  (cytosol)

24. 3-oxoacyl-[acyl-carrier-protein] synthase (n-C16:1), EC 2.3.1.41
   H+ + Malonyl-[acyl-carrier protein] + Cis-tetradec-7-enoyl-[acyl-carrier protein] (n-C14:1) → 3-oxo-cis-palm-9-eoyl-[acyl-carrier protein] + Acyl carrier protein + CO2  (cytosol)
   Genes: SEED_fig_6666666_304745_peg_289 or SEED_fig_6666666_304745_peg_888

25. 3-oxoacyl-[acyl-carrier-protein] reductase (n-C16:1), EC 1.1.1.100
   3-oxo-cis-palm-9-eoyl-[acyl-carrier protein] + H+ + NADPH → (R)-3-hydroxy-cis-palm-9-eoyl-[acyl-carrier protein] + NADP+  (cytosol)
   Genes: SEED_fig_6666666_304745_peg_2296 or SEED_fig_6666666_304745_peg_3896 or SEED_fig_6666666_304745_peg_854

26. 3-hydroxyacyl-[acyl-carrier-protein] dehydratase (n-C16:1), EC 4.2.1.61
   (R)-3-hydroxy-cis-palm-9-eoyl-[acyl-carrier protein] → H2O + Trans-3-cis-9-palmitoleoyl-[acyl-carrier protein]  (cytosol)
   Genes: SEED_fig_6666666_304745_peg_2679 or SEED_fig_6666666_304745_peg_3132

27. Enoyl-[acyl-carrier-protein] reductase (NADH) (n-C16:1), EC 1.3.1.9
   H+ + NADH + Trans-3-cis-9-palmitoleoyl-[acyl-carrier protein] → Cis-hexadec-9-enoyl-[acyl-carrier protein] (n-C16:1) + NAD+  (cytosol)

28. 3-oxoacyl-[acyl-carrier-protein] synthase (n-C18:1), EC 2.3.1.179
   H+ + Cis-hexadec-9-enoyl-[acyl-carrier protein] (n-C16:1) + Malonyl-[acyl-carrier protein] → 3-oxo-cis-vacc-11-enoyl-[acyl-carrier protein] + Acyl carrier protein + CO2  (cytosol)
   Genes: SEED_fig_6666666_304745_peg_289 or SEED_fig_6666666_304745_peg_856 or SEED_fig_6666666_304745_peg_888

29. 3-oxoacyl-[acyl-carrier-protein] reductase (n-C18:1), EC 1.1.1.100
   3-oxo-cis-vacc-11-enoyl-[acyl-carrier protein] + H+ + NADPH → (R)-3-hydroxy-cis-vacc-11-enoyl-[acyl-carrier protein] + NADP+  (cytosol)
   Genes: SEED_fig_6666666_304745_peg_2296 or SEED_fig_6666666_304745_peg_3896 or SEED_fig_6666666_304745_peg_854

30. 3-hydroxyacyl-[acyl-carrier-protein] dehydratase (n-C18:1), EC 4.2.1.61
   (R)-3-hydroxy-cis-vacc-11-enoyl-[acyl-carrier protein] → H2O + Trans-3-cis-11-vacceoyl-[acyl-carrier protein]  (cytosol)
   Genes: SEED_fig_6666666_304745_peg_2679 or SEED_fig_6666666_304745_peg_3132

31. Enoyl-[acyl-carrier-protein] reductase (NADH) (n-C18:1), EC 1.3.1.9
   H+ + NADH + Trans-3-cis-11-vacceoyl-[acyl-carrier protein] → NAD+ + Cis-octadec-11-enoyl-[acyl-carrier protein] (n-C18:1)  (cytosol)

32. Acyl-[acyl-carrier-protein] synthetase (n-C14:0), EC 6.2.1.20
   Acyl carrier protein + ATP + Tetradecanoate (n-C14:0) → AMP + Myristoyl-ACP (n-C14:0ACP) + Diphosphate  (cytosol)
   Genes: SEED_fig_6666666_304745_peg_855

33. 3-oxoacyl-[acyl-carrier-protein] synthase (n-C16:0), EC 2.3.1.86
   H+ + Malonyl-[acyl-carrier protein] + Myristoyl-ACP (n-C14:0ACP) → 3-Oxohexadecanoyl-[acyl-carrier protein] + Acyl carrier protein + CO2  (cytosol)
   Genes: SEED_fig_6666666_304745_peg_289 or SEED_fig_6666666_304745_peg_856 or SEED_fig_6666666_304745_peg_888

34. 3-oxoacyl-[acyl-carrier-protein] reductase (n-C16:0), EC 2.3.1.86
   3-Oxohexadecanoyl-[acyl-carrier protein] + H+ + NADPH ⇌ R-3-hydroxypalmitoyl-[acyl-carrier protein] + NADP+  (cytosol)
   Genes: SEED_fig_6666666_304745_peg_2296 or SEED_fig_6666666_304745_peg_3896 or SEED_fig_6666666_304745_peg_854

35. 3-hydroxyacyl-[acyl-carrier-protein] dehydratase (n-C16:0), EC 4.2.1.59
   R-3-hydroxypalmitoyl-[acyl-carrier protein] → H2O + Trans-Hexadec-2-enoyl-[acyl-carrier protein]  (cytosol)
   Genes: SEED_fig_6666666_304745_peg_2679 or SEED_fig_6666666_304745_peg_3132

36. Enoyl-[acyl-carrier-protein] reductase (NADH) (n-C16:0), EC 1.3.1.9
   H+ + NADH + Trans-Hexadec-2-enoyl-[acyl-carrier protein] → NAD+ + Palmitoyl-ACP (n-C16:0ACP)  (cytosol)

37. 3-oxoacyl-[acyl-carrier-protein] synthase (n-C18:0), EC 2.3.1.41
   H+ + Malonyl-[acyl-carrier protein] + Palmitoyl-ACP (n-C16:0ACP) → 3-Oxooctadecanoyl-[acyl-carrier protein] + Acyl carrier protein + CO2  (cytosol)
   Genes: SEED_fig_6666666_304745_peg_289 or SEED_fig_6666666_304745_peg_856 or SEED_fig_6666666_304745_peg_888

38. 3-oxoacyl-[acyl-carrier-protein] reductase (n-C18:0), EC 1.1.1.100
   3-Oxooctadecanoyl-[acyl-carrier protein] + H+ + NADPH ⇌ (R)-3-Hydroxyoctadecanoyl-[acyl-carrier protein] + NADP+  (cytosol)
   Genes: SEED_fig_6666666_304745_peg_2296 or SEED_fig_6666666_304745_peg_3896 or SEED_fig_6666666_304745_peg_854

39. 3-hydroxyacyl-[acyl-carrier-protein] dehydratase (n-C18:0), EC 4.2.1.61
   (R)-3-Hydroxyoctadecanoyl-[acyl-carrier protein] → H2O + Trans-octadec-2-enoyl-[acyl-carrier protein]  (cytosol)
   Genes: SEED_fig_6666666_304745_peg_2679 or SEED_fig_6666666_304745_peg_3132

40. Enoyl-[acyl-carrier-protein] reductase (NADPH) (n-C18:0), EC 1.3.1.10
   H+ + NADPH + Trans-octadec-2-enoyl-[acyl-carrier protein] → NADP+ + Octadecanoyl-ACP (n-C18:0ACP)  (cytosol)

41. Acyl-[acyl-carrier-protein] synthetase  (n-C14:1), EC 6.2.1.20
   Acyl carrier protein + ATP + Tetradecenoate (n-C14:1) → AMP + Diphosphate + Cis-tetradec-7-enoyl-[acyl-carrier protein] (n-C14:1)  (cytosol)
   Genes: SEED_fig_6666666_304745_peg_855

42. Fatty-acyl-ACP hydrolase, EC 3.1.2.14
   H2O + Cis-tetradec-7-enoyl-[acyl-carrier protein] (n-C14:1) → Acyl carrier protein + H+ + Tetradecenoate (n-C14:1)  (cytosol)
   Genes: SEED_fig_6666666_304745_peg_3548

43. Acyl-[acyl-carrier-protein] synthetase  (n-C16:0), EC 6.2.1.20
   Acyl carrier protein + ATP + Hexadecanoate (n-C16:0) → AMP + Palmitoyl-ACP (n-C16:0ACP) + Diphosphate  (cytosol)
   Genes: SEED_fig_6666666_304745_peg_855

44. Fatty-acyl-ACP hydrolase, EC 3.1.2.14
   H2O + Palmitoyl-ACP (n-C16:0ACP) → Acyl carrier protein + H+ + Hexadecanoate (n-C16:0)  (cytosol)
   Genes: SEED_fig_6666666_304745_peg_3548

45. Acyl-[acyl-carrier-protein] synthetase  (n-C16:1)
   Acyl carrier protein + ATP + Hexadecenoate (n-C16:1) → AMP + Cis-hexadec-9-enoyl-[acyl-carrier protein] (n-C16:1) + Diphosphate  (cytosol)
   Genes: SEED_fig_6666666_304745_peg_855

46. Fatty-acyl-ACP hydrolase, EC 3.1.2.14
   H2O + Cis-hexadec-9-enoyl-[acyl-carrier protein] (n-C16:1) → Acyl carrier protein + H+ + Hexadecenoate (n-C16:1)  (cytosol)
   Genes: SEED_fig_6666666_304745_peg_3548

47. Acyl-[acyl-carrier-protein] synthetase  (n-C18:1)
   Acyl carrier protein + ATP + Octadecenoate (n-C18:1) → AMP + Cis-octadec-11-enoyl-[acyl-carrier protein] (n-C18:1) + Diphosphate  (cytosol)
   Genes: SEED_fig_6666666_304745_peg_855

48. Acyl-[acyl-carrier-protein] synthetase  (n-C18:0), EC 6.2.1.20
   Acyl carrier protein + ATP + Octadecanoate (n-C18:0) → AMP + Octadecanoyl-ACP (n-C18:0ACP) + Diphosphate  (cytosol)
   Genes: SEED_fig_6666666_304745_peg_855

49. Acyl-[acyl-carrier-protein] synthetase  (n-C12:0), EC 6.2.1.
   Acyl carrier protein + ATP + Dodecanoate (n-C12:0) → AMP + Dodecanoyl-ACP (n-C12:0ACP) + Diphosphate  (cytosol)
   Genes: SEED_fig_6666666_304745_peg_855

50. 3-oxoacyl-[acyl-carrier-protein] synthase (n-C14:0), EC 2.3.1.86
   Dodecanoyl-ACP (n-C12:0ACP) + H+ + Malonyl-[acyl-carrier protein] → 3-Oxotetradecanoyl-[acyl-carrier protein] + Acyl carrier protein + CO2  (cytosol)
   Genes: SEED_fig_6666666_304745_peg_289 or SEED_fig_6666666_304745_peg_856 or SEED_fig_6666666_304745_peg_888

51. 3-oxoacyl-[acyl-carrier-protein] reductase (n-C14:0), EC 2.3.1.86
   3-Oxotetradecanoyl-[acyl-carrier protein] + H+ + NADPH ⇌ (R)-3-Hydroxytetradecanoyl-[acyl-carrier protein] + NADP+  (cytosol)
   Genes: SEED_fig_6666666_304745_peg_2296 or SEED_fig_6666666_304745_peg_3896 or SEED_fig_6666666_304745_peg_854

52. 3-hydroxyacyl-[acyl-carrier-protein] dehydratase (n-C14:0), EC 4.2.1.59
   (R)-3-Hydroxytetradecanoyl-[acyl-carrier protein] → H2O + Trans-Tetradec-2-enoyl-[acyl-carrier protein]  (cytosol)
   Genes: SEED_fig_6666666_304745_peg_2679 or SEED_fig_6666666_304745_peg_3132

53. Enoyl-[acyl-carrier-protein] reductase (NADPH) (n-C14:0), EC 2.3.1.86
   H+ + NADPH + Trans-Tetradec-2-enoyl-[acyl-carrier protein] → Myristoyl-ACP (n-C14:0ACP) + NADP+  (cytosol)

54. Fatty-acyl-ACP hydrolase, EC 3.1.2.14
   H2O + Myristoyl-ACP (n-C14:0ACP) → Acyl carrier protein + H+ + Tetradecanoate (n-C14:0)  (cytosol)
   Genes: SEED_fig_6666666_304745_peg_3548

55. Acyl-[acyl-carrier-protein] synthetase  (n-C10:0), EC 6.2.1.20
   Acyl carrier protein + ATP + Decanoate (n-C10:0) → AMP + Decanoyl-ACP (n-C10:0ACP) + Diphosphate  (cytosol)
   Genes: SEED_fig_6666666_304745_peg_855

56. 3-oxoacyl-[acyl-carrier-protein] synthase (n-C12:0), EC 2.3.1.86
   Decanoyl-ACP (n-C10:0ACP) + H+ + Malonyl-[acyl-carrier protein] → 3-Oxododecanoyl-[acyl-carrier protein] + Acyl carrier protein + CO2  (cytosol)
   Genes: SEED_fig_6666666_304745_peg_289 or SEED_fig_6666666_304745_peg_856 or SEED_fig_6666666_304745_peg_888

57. 3-oxoacyl-[acyl-carrier-protein] reductase (n-C12:0), EC 2.3.1.86
   3-Oxododecanoyl-[acyl-carrier protein] + H+ + NADPH ⇌ (R)-3-Hydroxydodecanoyl-[acyl-carrier protein] + NADP+  (cytosol)
   Genes: SEED_fig_6666666_304745_peg_2296 or SEED_fig_6666666_304745_peg_3896 or SEED_fig_6666666_304745_peg_854

58. 3-hydroxyacyl-[acyl-carrier-protein] dehydratase (n-C12:0), EC 4.2.1.59
   (R)-3-Hydroxydodecanoyl-[acyl-carrier protein] → H2O + Trans-Dodec-2-enoyl-[acyl-carrier protein]  (cytosol)
   Genes: SEED_fig_6666666_304745_peg_2679 or SEED_fig_6666666_304745_peg_3132

59. Enoyl-[acyl-carrier-protein] reductase (NADPH) (n-C12:0), EC 2.3.1.86
   H+ + NADPH + Trans-Dodec-2-enoyl-[acyl-carrier protein] → Dodecanoyl-ACP (n-C12:0ACP) + NADP+  (cytosol)

60. Fatty-acyl-ACP hydrolase, EC 3.1.2.21
   Dodecanoyl-ACP (n-C12:0ACP) + H2O → Acyl carrier protein + Dodecanoate (n-C12:0) + H+  (cytosol)
   Genes: SEED_fig_6666666_304745_peg_3548

61. Acyl-[acyl-carrier-protein] synthetase  (n-C8:0), EC 6.2.1.
   Acyl carrier protein + ATP + Octanoate (n-C8:0) → AMP + Octanoyl-ACP (n-C8:0ACP) + Diphosphate  (cytosol)
   Genes: SEED_fig_6666666_304745_peg_855

62. Fatty-acyl-ACP hydrolase, EC 3.1.2.21
   H2O + Octanoyl-ACP (n-C8:0ACP) → Acyl carrier protein + H+ + Octanoate (n-C8:0)  (cytosol)
   Genes: SEED_fig_6666666_304745_peg_3548

63. Fatty-acyl-ACP hydrolase, EC 3.1.2.21
   Decanoyl-ACP (n-C10:0ACP) + H2O → Acyl carrier protein + Decanoate (n-C10:0) + H+  (cytosol)
   Genes: SEED_fig_6666666_304745_peg_3548

64. D-alanine-D-alanine ligase (reversible), EC 6.3.2.4
   2 D-Alanine + ATP ⇌ ADP + D-Alanyl-D-alanine + H+ + Phosphate  (cytosol)
   Genes: SEED_fig_6666666_304745_peg_2221

65. UDP-N-acetylmuramoyl-L-alanyl-D-glutamyl-meso-2,6-diaminopimeloyl-D-alanyl-D-alanine synthetase, EC 6.3.2.10
   D-Alanyl-D-alanine + ATP + UDP-N-acetylmuramoyl-L-alanyl-D-gamma-glutamyl-meso-2,6-diaminopimelate → ADP + H+ + Phosphate + UDP-N-acetylmuramoyl-L-alanyl-D-glutamyl-meso-2,6-diaminopimeloyl-D-alanyl-D-alanine  (cytosol)
   Genes: SEED_fig_6666666_304745_peg_2215

66. Phospho-N-acetylmuramoyl-pentapeptide-transferase (meso-2,6-diaminopimelate), EC 2.7.8.13
   Undecaprenyl phosphate + UDP-N-acetylmuramoyl-L-alanyl-D-glutamyl-meso-2,6-diaminopimeloyl-D-alanyl-D-alanine → Undecaprenyl-diphospho-N-acetylmuramoyl-L-alanyl-D-glutamyl-meso-2,6-diaminopimeloyl-D-alanyl-D-alanine + UMP  (cytosol)
   Genes: SEED_fig_6666666_304745_peg_2216

67. UDP-N-acetylglucosamine-N-acetylmuramyl-(pentapeptide)pyrophosphoryl-undecaprenol N-acetylglucosamine transferase, EC 2.4.1.227
   UDP-N-acetyl-D-glucosamine + Undecaprenyl-diphospho-N-acetylmuramoyl-L-alanyl-D-glutamyl-meso-2,6-diaminopimeloyl-D-alanyl-D-alanine → H+ + Undecaprenyl-diphospho-N-acetylmuramoyl-(N-acetylglucosamine)-L-ala-D-glu-meso-2,6-diaminopimeloyl-D-ala-D-ala + UDP  (cytosol)
   Genes: SEED_fig_6666666_304745_peg_2219

68. Fatty-acid-CoA ligase (decanoate transport via vectoral Co-A coupling)
   ATP [cytosol] + CoA [cytosol] + Decanoate (n-C10:0) [periplasm] + H+ [periplasm] → AMP [cytosol] + Decanoyl-CoA (n-C10:0CoA) [cytosol] + H+ [cytosol] + Diphosphate [cytosol]
   Genes: SEED_fig_6666666_304745_peg_3524 or SEED_fig_6666666_304745_peg_430

69. Fatty-acid-CoA thioesterase (decanoate), EC 3.1.2.2
   Decanoyl-CoA (n-C10:0CoA) + H2O → CoA + Decanoate (n-C10:0) + H+  (cytosol)
   Genes: SEED_fig_6666666_304745_peg_601

70. Fatty-acid-CoA ligase (dodecanoate transport via vectoral Co-A coupling)
   ATP [cytosol] + CoA [cytosol] + Dodecanoate (n-C12:0) [periplasm] + H+ [periplasm] → AMP [cytosol] + Dodecanoyl-CoA (n-C12:0CoA) [cytosol] + H+ [cytosol] + Diphosphate [cytosol]
   Genes: SEED_fig_6666666_304745_peg_3524 or SEED_fig_6666666_304745_peg_430

71. Fatty-acid-CoA thioesterase (dodecanoate), EC 3.1.2.2
   Dodecanoyl-CoA (n-C12:0CoA) + H2O → CoA + Dodecanoate (n-C12:0) + H+  (cytosol)
   Genes: SEED_fig_6666666_304745_peg_601

72. Fatty-acid-CoA ligase (tetradecanoate transport via vectoral Co-A coupling)
   ATP [cytosol] + CoA [cytosol] + H+ [periplasm] + Tetradecanoate (n-C14:0) [periplasm] → AMP [cytosol] + H+ [cytosol] + Diphosphate [cytosol] + Tetradecanoyl-CoA (n-C14:0CoA) [cytosol]
   Genes: SEED_fig_6666666_304745_peg_3524 or SEED_fig_6666666_304745_peg_430

73. Fatty-acid-CoA thioesterase (tetradecanoate), EC 3.1.2.2
   H2O + Tetradecanoyl-CoA (n-C14:0CoA) → CoA + H+ + Tetradecanoate (n-C14:0)  (cytosol)
   Genes: SEED_fig_6666666_304745_peg_3415 or SEED_fig_6666666_304745_peg_601

74. Fatty-acid-CoA ligase (tetradecenoate transport via vectoral Co-A coupling)
   ATP [cytosol] + CoA [cytosol] + H+ [periplasm] + Tetradecenoate (n-C14:1) [periplasm] → AMP [cytosol] + H+ [cytosol] + Diphosphate [cytosol] + Tetradecenoyl-CoA (n-C14:1CoA) [cytosol]
   Genes: SEED_fig_6666666_304745_peg_3524 or SEED_fig_6666666_304745_peg_430

75. Fatty-acid-CoA thioesterase (tetradecenoate)
   H2O + Tetradecenoyl-CoA (n-C14:1CoA) → CoA + H+ + Tetradecenoate (n-C14:1)  (cytosol)
   Genes: SEED_fig_6666666_304745_peg_601

76. Fatty-acid-CoA ligase (hexadecanoate transport via vectoral Co-A coupling)
   ATP [cytosol] + CoA [cytosol] + H+ [periplasm] + Hexadecanoate (n-C16:0) [periplasm] → AMP [cytosol] + H+ [cytosol] + Palmitoyl-CoA (n-C16:0CoA) [cytosol] + Diphosphate [cytosol]
   Genes: SEED_fig_6666666_304745_peg_3524 or SEED_fig_6666666_304745_peg_430

77. Fatty-acid-CoA thioesterase (hexadecanoate), EC 3.1.2.22
   H2O + Palmitoyl-CoA (n-C16:0CoA) → CoA + H+ + Hexadecanoate (n-C16:0)  (cytosol)
   Genes: SEED_fig_6666666_304745_peg_3415 or SEED_fig_6666666_304745_peg_601

78. Fatty-acid-CoA ligase (hexadecenoate transport via vectoral Co-A coupling)
   ATP [cytosol] + CoA [cytosol] + H+ [periplasm] + Hexadecenoate (n-C16:1) [periplasm] → AMP [cytosol] + H+ [cytosol] + Hexadecenoyl-CoA (n-C16:1CoA) [cytosol] + Diphosphate [cytosol]
   Genes: SEED_fig_6666666_304745_peg_3524 or SEED_fig_6666666_304745_peg_430

79. Fatty-acid-CoA thioesterase (hexadecenoate)
   H2O + Hexadecenoyl-CoA (n-C16:1CoA) → CoA + H+ + Hexadecenoate (n-C16:1)  (cytosol)
   Genes: SEED_fig_6666666_304745_peg_3415 or SEED_fig_6666666_304745_peg_601

80. Fatty-acid-CoA ligase (octadecanoate transport via vectoral Co-A coupling)
   ATP [cytosol] + CoA [cytosol] + H+ [periplasm] + Octadecanoate (n-C18:0) [periplasm] → AMP [cytosol] + H+ [cytosol] + Diphosphate [cytosol] + Stearoyl-CoA (n-C18:0CoA) [cytosol]
   Genes: SEED_fig_6666666_304745_peg_3524 or SEED_fig_6666666_304745_peg_430

81. Fatty-acid-CoA thioesterase (octadecanoate), EC 3.1.2.2
   H2O + Stearoyl-CoA (n-C18:0CoA) → CoA + H+ + Octadecanoate (n-C18:0)  (cytosol)
   Genes: SEED_fig_6666666_304745_peg_601

82. Fatty-acid-CoA ligase (octadecenoate transport via vectoral Co-A coupling)
   ATP [cytosol] + CoA [cytosol] + H+ [periplasm] + Octadecenoate (n-C18:1) [periplasm] → AMP [cytosol] + H+ [cytosol] + Octadecenoyl-CoA (n-C18:1CoA) [cytosol] + Diphosphate [cytosol]
   Genes: SEED_fig_6666666_304745_peg_3524 or SEED_fig_6666666_304745_peg_430

83. Fatty-acid-CoA thioesterase (octadecenoate)
   H2O + Octadecenoyl-CoA (n-C18:1CoA) → CoA + H+ + Octadecenoate (n-C18:1)  (cytosol)
   Genes: SEED_fig_6666666_304745_peg_601

84. Fatty-acid-CoA ligase (hexanoate transport via vectoral Co-A coupling)
   ATP [cytosol] + CoA [cytosol] + H+ [periplasm] + Hexanoate (n-C6:0) [periplasm] → AMP [cytosol] + H+ [cytosol] + Hexanoyl-CoA (n-C6:0CoA) [cytosol] + Diphosphate [cytosol]
   Genes: SEED_fig_6666666_304745_peg_3524 or SEED_fig_6666666_304745_peg_430

85. Fatty-acid-CoA thioesterase (hexanoate)
   H2O + Hexanoyl-CoA (n-C6:0CoA) → CoA + H+ + Hexanoate (n-C6:0)  (cytosol)
   Genes: SEED_fig_6666666_304745_peg_601

86. Fatty-acid-CoA ligase (octanoate transport via vectoral Co-A coupling)
   ATP [cytosol] + CoA [cytosol] + H+ [periplasm] + Octanoate (n-C8:0) [periplasm] → AMP [cytosol] + H+ [cytosol] + Octanoyl-CoA (n-C8:0CoA) [cytosol] + Diphosphate [cytosol]
   Genes: SEED_fig_6666666_304745_peg_3524 or SEED_fig_6666666_304745_peg_430

87. Fatty-acid-CoA thioesterase (octanoate)
   H2O + Octanoyl-CoA (n-C8:0CoA) → CoA + H+ + Octanoate (n-C8:0)  (cytosol)
   Genes: SEED_fig_6666666_304745_peg_601

88. Glucosamine-1-phosphate N-acetyltransferase, EC 2.3.1.157
   Acetyl-CoA + D-Glucosamine 1-phosphate → N-Acetyl-D-glucosamine 1-phosphate + CoA + H+  (cytosol)
   Genes: SEED_fig_6666666_304745_peg_3492 or SEED_fig_6666666_304745_peg_3973

89. UDP-N-acetylglucosamine diphosphorylase, EC 2.7.7.23
   N-Acetyl-D-glucosamine 1-phosphate + H+ + UTP → Diphosphate + UDP-N-acetyl-D-glucosamine  (cytosol)
   Genes: SEED_fig_6666666_304745_peg_3492 or SEED_fig_6666666_304745_peg_3973

90. UDP-N-acetylglucosamine 1-carboxyvinyltransferase, EC 2.5.1.7
   Phosphoenolpyruvate + UDP-N-acetyl-D-glucosamine → Phosphate + UDP-N-acetyl-3-O-(1-carboxyvinyl)-D-glucosamine  (cytosol)
   Genes: SEED_fig_6666666_304745_peg_2019

91. UDP-N-acetylenolpyruvoylglucosamine reductase, EC 1.3.1.98
   H+ + NADPH + UDP-N-acetyl-3-O-(1-carboxyvinyl)-D-glucosamine → NADP+ + UDP-N-acetylmuramate  (cytosol)
   Genes: SEED_fig_6666666_304745_peg_2482

92. UDP-N-acetylmuramoyl-L-alanine synthetase, EC 6.3.2.8
   L-Alanine + ATP + UDP-N-acetylmuramate → ADP + H+ + Phosphate + UDP-N-acetylmuramoyl-L-alanine  (cytosol)
   Genes: SEED_fig_6666666_304745_peg_2220

93. UDP-N-acetylmuramoyl-L-alanyl-D-glutamate synthetase, EC 6.3.2.9
   ATP + D-Glutamate + UDP-N-acetylmuramoyl-L-alanine → ADP + H+ + Phosphate + UDP-N-acetylmuramoyl-L-alanyl-D-glutamate  (cytosol)
   Genes: SEED_fig_6666666_304745_peg_2217

94. UDP-N-acetylmuramoyl-L-alanyl-D-glutamyl-meso-2,6-diaminopimelate synthetase, EC 6.3.2.13
   Meso-2,6-Diaminoheptanedioate + ATP + UDP-N-acetylmuramoyl-L-alanyl-D-glutamate → ADP + H+ + Phosphate + UDP-N-acetylmuramoyl-L-alanyl-D-gamma-glutamyl-meso-2,6-diaminopimelate  (cytosol)
   Genes: SEED_fig_6666666_304745_peg_2214

95. UTP-glucose-1-phosphate uridylyltransferase (irreversible), EC 2.7.7.9
   D-Glucose 1-phosphate + H+ + UTP → Diphosphate + UDPglucose  (cytosol)
   Genes: SEED_fig_6666666_304745_peg_3475

96. UDPglucose 6-dehydrogenase, EC 1.1.1.22
   H2O + 2 NAD+ + UDPglucose → 3 H+ + 2 NADH + UDP-D-glucuronate  (cytosol)
   Genes: SEED_fig_6666666_304745_peg_3502

97. Glutamine-fructose-6-phosphate transaminase, EC 2.6.1.16
   D-Fructose 6-phosphate + L-Glutamine → D-Glucosamine 6-phosphate + L-Glutamate  (cytosol)
   Genes: SEED_fig_6666666_304745_peg_1235 or SEED_fig_6666666_304745_peg_3977

98. Phosphoglucosamine mutase, EC 5.4.2.10
   D-Glucosamine 1-phosphate ⇌ D-Glucosamine 6-phosphate  (cytosol)
   Genes: SEED_fig_6666666_304745_peg_2749 or SEED_fig_6666666_304745_peg_3015

99. Glutamate racemase, EC 5.1.1.3
   D-Glutamate ⇌ L-Glutamate  (cytosol)
   Genes: SEED_fig_6666666_304745_peg_3550

100. Myo-inositol 1-phosphatase, EC 3.1.3.25
   H2O + 1D-myo-Inositol 1-phosphate → Myo-Inositol + Phosphate  (cytosol)
   Genes: SEED_fig_6666666_304745_peg_2163

101. Phospholipase A (phosphatidylglycerol)
   H2O + 0.02 Phosphatidylglycerol (Ecoli) → H+ + 0.36 Hexadecanoate (n-C16:0) + 0.07 Hexadecenoate (n-C16:1) + 0.5 Octadecenoate (n-C18:1) + 0.02 Tetradecanoate (n-C14:0) + 0.05 Tetradecenoate (n-C14:1) + 0.02 Acyl-glycerophosphoglycerol (E.coli)  (cytosol)
   Genes: SEED_fig_6666666_304745_peg_2639

102. Lysophospholipase L (acyl-glycerophosphoglycerol)
   H2O + 0.02 Acyl-glycerophosphoglycerol (E.coli) → Glycerophosphoglycerol + H+ + 0.36 Hexadecanoate (n-C16:0) + 0.07 Hexadecenoate (n-C16:1) + 0.5 Octadecenoate (n-C18:1) + 0.02 Tetradecanoate (n-C14:0) + 0.05 Tetradecenoate (n-C14:1)  (cytosol)
   Genes: SEED_fig_6666666_304745_peg_1913

103. Phosphlipase A (phosphatidylethanolamine)
   H2O + 0.02 Phosphatidylethanolamine (ecoli) → H+ + 0.36 Hexadecanoate (n-C16:0) + 0.07 Hexadecenoate (n-C16:1) + 0.5 Octadecenoate (n-C18:1) + 0.02 Tetradecanoate (n-C14:0) + 0.05 Tetradecenoate (n-C14:1) + 0.02 Acyl-glycerophosphoethanolamine (E.coli)  (cytosol)
   Genes: SEED_fig_6666666_304745_peg_2639

104. Lysophospholipase L (acyl-glycerophosphoethanolamine)
   H2O + 0.02 Acyl-glycerophosphoethanolamine (E.coli) → Sn-Glycero-3-phosphoethanolamine + H+ + 0.36 Hexadecanoate (n-C16:0) + 0.07 Hexadecenoate (n-C16:1) + 0.5 Octadecenoate (n-C18:1) + 0.02 Tetradecanoate (n-C14:0) + 0.05 Tetradecenoate (n-C14:1)  (cytosol)
   Genes: SEED_fig_6666666_304745_peg_1913

105. Undecaprenyl-diphosphatase
   H2O + Undecaprenyl diphosphate → H+ + Phosphate + Undecaprenyl phosphate  (cytosol)
   Genes: SEED_fig_6666666_304745_peg_1119 or SEED_fig_6666666_304745_peg_1318 or SEED_fig_6666666_304745_peg_2281

106. Undecaprenyl phosphate 4-amino-4-deoxy L-arabinose synthase
   Undecaprenyl phosphate + Uridine 5''-diphospho-{beta}-4-deoxy-4-amino-L-arabinose → Undecaprenyl phosphate-4-amino-4-deoxy-L-arabinose + UDP  (cytosol)
   Genes: SEED_fig_6666666_304745_peg_2505

107. Undecaprenyl-diphosphatase (periplasm)
   H2O + Undecaprenyl diphosphate → H+ + Phosphate + Undecaprenyl phosphate  (extracellular space)
   Genes: SEED_fig_6666666_304745_peg_2281

108. Diacylglycerol kinase
   ATP + 0.02 1,2-Diacylglycerol (E.coli) → ADP + H+ + 0.02 Phosphatidate (E.coli)  (cytosol)
   Genes: SEED_fig_6666666_304745_peg_3443

109. Phosphatidate phosphatase
   H2O + 0.02 Phosphatidate (E.coli) → Phosphate + 0.02 1,2-Diacylglycerol (E.coli)  (cytosol)

110. GDP-mannose phyrophosphatase, EC 3.6.1.21
   GDP-D-mannose + H2O → GMP + 2 H+ + D-Mannose 1-phosphate  (cytosol)

111. Mannose-1-phosphate guanylyltransferase (GDP), EC 2.7.7.22
   GDP + H+ + D-Mannose 1-phosphate → GDP-D-mannose + Phosphate  (cytosol)
   Genes: SEED_fig_6666666_304745_peg_3492

Genes: SEED_fig_6666666_304745_peg_2679, SEED_fig_6666666_304745_peg_3132, SEED_fig_6666666_304745_peg_2296, SEED_fig_6666666_304745_peg_3896, SEED_fig_6666666_304745_peg_854, SEED_fig_6666666_304745_peg_289, SEED_fig_6666666_304745_peg_856, SEED_fig_6666666_304745_peg_888, SEED_fig_6666666_304745_peg_855, SEED_fig_6666666_304745_peg_2221, SEED_fig_6666666_304745_peg_3443, SEED_fig_6666666_304745_peg_3548, SEED_fig_6666666_304745_peg_601, SEED_fig_6666666_304745_peg_3415, SEED_fig_6666666_304745_peg_3524, SEED_fig_6666666_304745_peg_430, SEED_fig_6666666_304745_peg_3492, SEED_fig_6666666_304745_peg_3973, SEED_fig_6666666_304745_peg_3475, SEED_fig_6666666_304745_peg_1235, SEED_fig_6666666_304745_peg_3977, SEED_fig_6666666_304745_peg_3550, SEED_fig_6666666_304745_peg_1913, SEED_fig_6666666_304745_peg_2163, SEED_fig_6666666_304745_peg_2216, SEED_fig_6666666_304745_peg_2749, SEED_fig_6666666_304745_peg_3015, SEED_fig_6666666_304745_peg_2639, SEED_fig_6666666_304745_peg_2214, SEED_fig_6666666_304745_peg_2019, SEED_fig_6666666_304745_peg_2219, SEED_fig_6666666_304745_peg_2217, SEED_fig_6666666_304745_peg_2220, SEED_fig_6666666_304745_peg_2482, SEED_fig_6666666_304745_peg_1119, SEED_fig_6666666_304745_peg_1318, SEED_fig_6666666_304745_peg_2281, SEED_fig_6666666_304745_peg_3502, SEED_fig_6666666_304745_peg_2215, SEED_fig_6666666_304745_peg_2505

Subsystem: Cell Envelope Biosynthesis